One subsystem of 563192.3 (emmamglass/ProbioticsAndWomensHealth), a genome-scale metabolic model of Bilophila wadsworthia 3_1_6: 26 reactions and 42 genes.
The model file names no subsystems; reactions are grouped by the subsystem or pathway that their identifiers have in BiGG, VMH, KEGG or MetaCyc, so a group may be only a fragment of its pathway.
Gene identifiers with a prefix, such as izh:FEM41_17295, appear to be sequence matches in KEGG and can belong to other species.

reaction | equation | compartment | EC | gene rule | PMID
R09800 | Ectoine + H2O ⇌ (2S)-2-acetamido-4-aminobutanoate | cytosol | 3.5.4.44 | izh:FEM41_17295 or thas:C6Y53_13270 or rel:REMIM1_PC00109 or hadh:FRZ61_08310 | -
N2-acetyl-L-2,4-diaminobutanoate amidohydrolase | H2O + (2S)-2-acetamido-4-aminobutanoate ⇌ L-2,4-Diaminobutyrate + Acetate | cytosol | 3.5.1.-, 3.5.1.125 | daa:AKL17_0185 | -
Glycine Transaminase | L-Glutamate + Glyoxalate ⇌ 2-Oxoglutarate + Glycine | cytosol | 2.6.1.4, 2.6.1.44 | acp:A2cp1_3194 | -
Glycine-Cleavage Complex (Lipoylprotein), Mitochondrial | Lipoylprotein + Glycine + H+ ⇌ S-Aminomethyldihydrolipoylprotein + CO2 | cytosol | 1.4.4.2 | dml:Dmul_38440 or dml:Dmul_38430 | -
S-Aminomethyldihydrolipoylprotein:(6S)-Tetrahydrofolate Aminomethyltransferase (Ammonia-Forming) | Tetrahydrofolate + S-Aminomethyldihydrolipoylprotein ⇌ NH3 + 5-10-Methylenetetrahydrofolate + Dihydrolipolprotein | cytosol | 2.1.2.10 | dalk:DSCA_34590 | -
5,10-Methylenetetrahydrofolate:glycine hydroxymethyltransferase | L-Serine + Tetrahydrofolate ⇌ H2O + Glycine + 5-10-Methylenetetrahydrofolate | cytosol | 2.1.2.1 | dvm:DvMF_3097 | -
Serine--Glyoxylate Aminotransferase | Glyoxalate + L-Serine ⇌ Hydroxypyruvate + Glycine | cytosol | 2.6.1.45 | acp:A2cp1_3194 | -
Rxn0-5234.M.Chlamyexp.L-Allo-Threonine | L-Allothreonine ⇌ Glycine + Acetaldehyde | cytosol | 4.1.2.48, 4.1.2.49, 4.1.2.5 | dvu:DVU1878 | -
Threonine Aldolase | L-Threonine ⇌ Glycine + Acetaldehyde | cytosol | 4.1.2.5 | dvu:DVU1878 | -
Serine--Pyruvate Aminotransferase | Pyruvate + L-Serine ⇌ L-Alanine + Hydroxypyruvate | cytosol | 2.6.1.51 | acp:A2cp1_3194 | -
D-Glycerate Dehydrogenase | Glycerate + NAD ⇌ NADH + H+ + Hydroxypyruvate | cytosol | 1.1.1.26, 1.1.1.29, 1.1.1.81 | sted:SPTER_40720 or dgi:Desgi_1426 or dvm:DvMF_0209 | -
dihydrolipoylprotein:NAD+ oxidoreductase | Dihydrolipolprotein + NAD ⇌ NADH + H+ + Lipoylprotein | cytosol | 1.8.1.4 | dfi:AXF13_05665 or psel:GM415_17685 or dpg:DESPIGER_0511 | -
Homoserine Dehydrogenase | L-Homoserine + NAD ⇌ NADH + H+ + L-Aspartate4-semialdehyde | cytosol | 1.1.1.3 | dvl:Dvul_2094 | -
Aspartate-Semialdehyde Dehydrogenase | 4-Phospho-L-aspartate + NADPH + H+ ⇌ L-Aspartate4-semialdehyde + NADP + Phosphate | cytosol | 1.2.1.11 | kci:CKCE_0405 or dvu:DVU3048 | -
Homoserine Dehydrogenase | NADP + L-Homoserine ⇌ NADPH + H+ + L-Aspartate4-semialdehyde | cytosol | 1.1.1.3 | dvl:Dvul_2094 | -
Creatine amidinohydrolase | Creatine + H2O → Urea + Sarcosine | cytosol | 3.5.3.3 | apm:HIMB5_00002710 or mamo:A6B35_32655 | -
SARCOX-RXN | Sarcosine + H2O + O2 → H2O2 + Glycine + Formaldehyde | cytosol | 1.5.3.1 | bon:A361_24340 or mxa:MXAN_3962 or sti:Sthe_0592 or ntr:B0W44_04695 or vhl:BME96_15685 | -
L-O-Phosphoserine phosphohydrolase | phosphoserine + H2O → Phosphate + L-Serine | cytosol | 3.1.3.3 | apo:Arcpr_1465 | -
L-Serine Ammonia-Lyase | L-Serine → NH3 + Pyruvate | cytosol | 4.2.1.13, 4.3.1.17, 4.3.1.19 | amo:Anamo_1623 or cpor:BED41_01675 or dvm:DvMF_0011 | -
Tryptophan Synthase | L-Serine + Indoleglycerol phosphate ⇌ H2O + L-Tryptophan + Glyceraldehyde3-phosphate | cytosol | 4.2.1.20 | dfi:AXF13_10670 or dvm:DvMF_1740 or dvm:DvMF_1741 | -
Cdp-Diacylglycerol:L-Serine 3-Phosphatidyltransferase | CDP-diacylglycerol + L-Serine ⇌ CMP + H+ + ps_BS | cytosol | 2.7.8.8 | dvm:DvMF_1790 | -
Betaine-Aldehyde Dehydrogenase | Betaine aldehyde + H2O + NAD ⇌ BET + NADH + 2 H+ | cytosol | 1.2.1.8 | anc:GBB76_09075 | -
P-Cumic Alcohol:Nadp+ Oxidoreductase | H2O + NADP + Betaine aldehyde ⇌ NADPH + 2 H+ + BET | cytosol | 1.2.1.8 | anc:GBB76_09075 | -
O-Phospho-L-homoserine phospho-lyase (adding water) | O-Phospho-L-homoserine + H2O → L-Threonine + Phosphate | cytosol | 4.2.3.1, 4.2.99.2 | dvm:DvMF_1945 or mox:DAMO_2062 | -
Phosphoglycerate Dehydrogenase | NAD + 3-Phosphoglycerate ⇌ 3-Phosphonooxypyruvate + NADH + H+ | cytosol | 1.1.1.95 | dvm:DvMF_1902 or hol:HORIV_02980 or tta:Theth_0063 | -
Aspartate Kinase | ATP + L-Aspartate ⇌ ADP + 4-Phospho-L-aspartate | cytosol | 2.7.2.4 | dvm:DvMF_0276 | -

Subsystem: Glycine, serine and threonine metabolism